One subsystem of cmtKEGG (sysbiomics/Cordyceps_militaris-GEM), a genome-scale metabolic model of an organism or community that the file does not name: 23 reactions and 41 genes.

1. L-Tyrosine:tRNA(Tyr) ligase (AMP-forming), EC 6.1.1.1
   ATP + L-Tyrosine + tRNA(Tyr) → Diphosphate + AMP + L-Tyrosyl-tRNA(Tyr)  (system)
   Genes: CCM_00100 or CCM_04882
   Note: Included by getKEGGModelFromOrganism (without HMMs)

2. L-Alanine:tRNA(Ala) ligase (AMP-forming), EC 6.1.1.7
   ATP + L-Alanine + tRNA(Ala) → Diphosphate + AMP + L-Alanyl-tRNA  (system)
   Genes: CCM_05475
   Note: Included by getKEGGModelFromOrganism (without HMMs)

3. L-Arginine:tRNA(Arg) ligase (AMP-forming), EC 6.1.1.19
   ATP + L-Arginine + tRNA(Arg) → Diphosphate + AMP + L-Arginyl-tRNA(Arg)  (system)
   Genes: CCM_00078
   Note: Included by getKEGGModelFromOrganism (without HMMs)

4. L-Asparagine:tRNA(Asn) ligase (AMP-forming), EC 6.1.1.22
   ATP + L-Asparagine + tRNA(Asn) → Diphosphate + AMP + L-Asparaginyl-tRNA(Asn)  (system)
   Genes: CCM_00977 or CCM_01368 or CCM_08773
   Note: Included by getKEGGModelFromOrganism (without HMMs)

5. Asp-tRNA(Asn):L-glutamine amido-ligase (ADP-forming), EC 6.3.5.6
   ADP + Orthophosphate + L-Glutamate + L-Asparaginyl-tRNA(Asn) → H2O + ATP + L-Glutamine + L-Aspartyl-tRNA(Asn)  (system)
   Genes: CCM_05240 or CCM_01003
   Note: Included by getKEGGModelFromOrganism (without HMMs)

6. L-Glutamine:tRNA(Gln) ligase (AMP-forming), EC 6.1.1.18
   ATP + L-Glutamine + tRNA(Gln) ⇌ Diphosphate + AMP + Glutaminyl-tRNA  (system)
   Genes: CCM_05656 or CCM_05672
   Note: Included by getKEGGModelFromOrganism (without HMMs)

7. Glu-tRNA(Gln):L-glutamine amido-ligase(ADP-forming), EC 6.3.5.7
   ADP + Orthophosphate + L-Glutamate + Glutaminyl-tRNA ⇌ H2O + ATP + L-Glutamine + L-Glutamyl-tRNA(Gln)  (system)
   Genes: CCM_05240 or CCM_01003
   Note: Included by getKEGGModelFromOrganism (without HMMs)

8. L-Cysteine:tRNA(Cys) ligase (AMP-forming), EC 6.1.1.16
   ATP + L-Cysteine + tRNA(Cys) → Diphosphate + AMP + L-Cysteinyl-tRNA(Cys)  (system)
   Genes: CCM_08883
   Note: Included by getKEGGModelFromOrganism (without HMMs)

9. glycine:tRNA(Gly) ligase (AMP-forming), EC 6.1.1.14
   ATP + Glycine + tRNA(Gly) → Diphosphate + AMP + Glycyl-tRNA(Gly)  (system)
   Genes: CCM_02628 or CCM_04685
   Note: Included by getKEGGModelFromOrganism (without HMMs)

10. L-Histidine:tRNA(His) ligase (AMP-forming), EC 6.1.1.21
   ATP + L-Histidine + tRNA(His) → Diphosphate + AMP + L-Histidyl-tRNA(His)  (system)
   Genes: CCM_02343
   Note: Included by getKEGGModelFromOrganism (without HMMs)

11. L-Isoleucine:tRNA(Ile) ligase (AMP-forming), EC 6.1.1.5
   ATP + L-Isoleucine + tRNA(Ile) → Diphosphate + AMP + L-Isoleucyl-tRNA(Ile)  (system)
   Genes: CCM_04746 or CCM_07464
   Note: Included by getKEGGModelFromOrganism (without HMMs)

12. L-Leucine:tRNA(Leu) ligase (AMP-forming), EC 6.1.1.4
   ATP + L-Leucine + tRNA(Leu) → Diphosphate + AMP + L-Leucyl-tRNA  (system)
   Genes: CCM_00227 or CCM_05622
   Note: Included by getKEGGModelFromOrganism (without HMMs)

13. L-lysine:tRNALys ligase (AMP-forming), EC 6.1.1.6
   ATP + L-Lysine + tRNA(Lys) → Diphosphate + AMP + L-Lysyl-tRNA  (system)
   Genes: CCM_00818 or CCM_05434
   Note: Included by getKEGGModelFromOrganism (without HMMs)

14. L-Methionine:tRNAMet ligase (AMP-forming), EC 6.1.1.10
   ATP + L-Methionine + tRNA(Met) → Diphosphate + AMP + L-Methionyl-tRNA  (system)
   Genes: CCM_00011 or CCM_07913
   Note: Included by getKEGGModelFromOrganism (without HMMs)

15. L-Phenylalanine:tRNA(Ala) ligase (AMP-forming), EC 6.1.1.20
   ATP + L-Phenylalanine + tRNA(Phe) → Diphosphate + AMP + L-Phenylalanyl-tRNA(Phe)  (system)
   Genes: CCM_04421 or CCM_06198 or CCM_07403
   Note: Included by getKEGGModelFromOrganism (without HMMs)

16. L-proline:tRNA(Pro) ligase (AMP-forming), EC 6.1.1.15
   ATP + L-Proline + tRNA(Pro) → Diphosphate + AMP + L-Prolyl-tRNA(Pro)  (system)
   Genes: CCM_00895 or CCM_06645
   Note: Included by getKEGGModelFromOrganism (without HMMs)

17. L-Serine:tRNA(Ser) ligase (AMP-forming), EC 6.1.1.11
   ATP + L-Serine + tRNA(Ser) → Diphosphate + AMP + L-Seryl-tRNA(Ser)  (system)
   Genes: CCM_01776 or CCM_03943
   Note: Included by getKEGGModelFromOrganism (without HMMs)

18. L-Threonine:tRNA(Thr) ligase (AMP-forming), EC 6.1.1.3
   ATP + L-Threonine + tRNA(Thr) → Diphosphate + AMP + L-Threonyl-tRNA(Thr)  (system)
   Genes: CCM_00105 or CCM_06949
   Note: Included by getKEGGModelFromOrganism (without HMMs)

19. L-Tryptophan -tRNA(Trp) ligase (AMP-forming), EC 6.1.1.2
   ATP + L-Tryptophan + tRNA(Trp) → Diphosphate + AMP + L-Tryptophanyl-tRNA(Trp)  (system)
   Genes: CCM_05821 or CCM_05857
   Note: Included by getKEGGModelFromOrganism (without HMMs)

20. L-Valine:tRNAVal ligase (AMP-forming), EC 6.1.1.9
   ATP + L-Valine + tRNA(Val) → Diphosphate + AMP + L-Valyl-tRNA(Val)  (system)
   Genes: CCM_06387
   Note: Included by getKEGGModelFromOrganism (without HMMs)

21. L-Aspartate:tRNA(Asp) ligase (AMP-forming), EC 6.1.1.12, 6.1.1.23
   ATP + L-Aspartate + tRNA(Asp) → Diphosphate + AMP + L-Aspartyl-tRNA(Asp)  (system)
   Genes: CCM_01094 or CCM_02981 or CCM_03248
   Note: Included by getKEGGModelFromOrganism (without HMMs)

22. L-glutamate:tRNA(Glu) ligase (AMP-forming), EC 6.1.1.17, 6.1.1.24
   ATP + L-Glutamate + tRNA(Glu) ⇌ Diphosphate + AMP + L-Glutamyl-tRNA(Glu)  (system)
   Genes: CCM_01939 or CCM_07973 or CCM_09428
   Note: Included by getKEGGModelFromOrganism (without HMMs)

23. L-serine:tRNASec ligase (AMP-forming), EC 6.1.1.11
   ATP + L-Serine + tRNA(Sec) → Diphosphate + AMP + L-Seryl-tRNA(Sec)  (system)
   Genes: CCM_01776 or CCM_03943
   Note: Included by getKEGGModelFromOrganism (without HMMs)

Subsystem: Aminoacyl-tRNA biosynthesis